modelKMX_Amylase (edkerk/pcSecYeastSpecies): Reactions with no subsystem (part 79 of 106)
Organism: an organism or community that the file does not name
17128 reactions and 738 genes.

15278. r_KLMA_40436_peptide_translation
   921 ATP + 1842 H2O + 921 GTP + 23 Val-tRNA(Val) + 23 Ile-tRNA(Ile) + 49 Leu-tRNA(Leu) + 17 Trp-tRNA(Trp) + 16 Met-tRNA(Met) + 12 Cys-tRNA(Cys) + 11 His-tRNA(His) + 41 Tyr-tRNA(Tyr) + 27 Ala-tRNA(Ala) + 13 Asn-tRNA(Asn) + 14 Gln-tRNA(Gln) + 32 Gly-tRNA(Gly) + 28 Lys-tRNA(Lys) + 40 Phe-tRNA(Phe) + 25 Pro-tRNA(Pro) + 21 Ser-tRNA(Ser) + 24 Thr-tRNA(Thr) + 15 Asp-tRNA(Asp) + 11 s_0428 + 18 s_0748 -> 1842 H+ + 921 ADP + 1842 phosphate + 921 GDP + 23 tRNA(Val), cytoplasmic + 23 tRNA(Ile), cytoplasmic + 49 tRNA(Leu), cytoplasmic + 17 tRNA(Trp), cytoplasmic + 16 tRNA(Met), cytoplasmic + 12 tRNA(Cys), cytoplasmic + 11 tRNA(His), cytoplasmic + 41 tRNA(Tyr), cytoplasmic + 27 tRNA(Ala), cytoplasmic + 13 tRNA(Asn), cytoplasmic + 14 tRNA(Gln), cytoplasmic + 32 tRNA(Gly), cytoplasmic + 28 tRNA(Lys), cytoplasmic + 40 tRNA(Phe), cytoplasmic + 25 tRNA(Pro), cytoplasmic + 21 tRNA(Ser), cytoplasmic + 24 tRNA(Thr), cytoplasmic + 15 tRNA(Asp), cytoplasmic + KLMA 40436 peptide + 11 s_1583 + 18 s_1591  (cytoplasm)

15279. r_KLMA_40445_peptide_translation
   2149 ATP + 4298 H2O + 2149 GTP + 98 Val-tRNA(Val) + 66 Ile-tRNA(Ile) + 107 Leu-tRNA(Leu) + 8 Trp-tRNA(Trp) + 28 Met-tRNA(Met) + 14 Cys-tRNA(Cys) + 26 His-tRNA(His) + 39 Tyr-tRNA(Tyr) + 94 Ala-tRNA(Ala) + 42 Asn-tRNA(Asn) + 27 Gln-tRNA(Gln) + 70 Gly-tRNA(Gly) + 72 Lys-tRNA(Lys) + 44 Phe-tRNA(Phe) + 42 Pro-tRNA(Pro) + 98 Ser-tRNA(Ser) + 60 Thr-tRNA(Thr) + 42 Asp-tRNA(Asp) + 37 s_0428 + 60 s_0748 -> 4298 H+ + 2149 ADP + 4298 phosphate + 2149 GDP + 98 tRNA(Val), cytoplasmic + 66 tRNA(Ile), cytoplasmic + 107 tRNA(Leu), cytoplasmic + 8 tRNA(Trp), cytoplasmic + 28 tRNA(Met), cytoplasmic + 14 tRNA(Cys), cytoplasmic + 26 tRNA(His), cytoplasmic + 39 tRNA(Tyr), cytoplasmic + 94 tRNA(Ala), cytoplasmic + 42 tRNA(Asn), cytoplasmic + 27 tRNA(Gln), cytoplasmic + 70 tRNA(Gly), cytoplasmic + 72 tRNA(Lys), cytoplasmic + 44 tRNA(Phe), cytoplasmic + 42 tRNA(Pro), cytoplasmic + 98 tRNA(Ser), cytoplasmic + 60 tRNA(Thr), cytoplasmic + 42 tRNA(Asp), cytoplasmic + KLMA 40445 peptide + 37 s_1583 + 60 s_1591  (cytoplasm)

15280. r_KLMA_40459_peptide_translation
   421 ATP + 842 H2O + 421 GTP + 14 Val-tRNA(Val) + 13 Ile-tRNA(Ile) + 34 Leu-tRNA(Leu) + 2 Trp-tRNA(Trp) + 8 Met-tRNA(Met) + 2 Cys-tRNA(Cys) + 3 His-tRNA(His) + 8 Tyr-tRNA(Tyr) + 8 Ala-tRNA(Ala) + 4 Asn-tRNA(Asn) + 9 Gln-tRNA(Gln) + 8 Gly-tRNA(Gly) + 18 Lys-tRNA(Lys) + 10 Phe-tRNA(Phe) + 8 Pro-tRNA(Pro) + 14 Ser-tRNA(Ser) + 16 Thr-tRNA(Thr) + 9 Asp-tRNA(Asp) + 7 s_0428 + 15 s_0748 -> 842 H+ + 421 ADP + 842 phosphate + 421 GDP + 14 tRNA(Val), cytoplasmic + 13 tRNA(Ile), cytoplasmic + 34 tRNA(Leu), cytoplasmic + 2 tRNA(Trp), cytoplasmic + 8 tRNA(Met), cytoplasmic + 2 tRNA(Cys), cytoplasmic + 3 tRNA(His), cytoplasmic + 8 tRNA(Tyr), cytoplasmic + 8 tRNA(Ala), cytoplasmic + 4 tRNA(Asn), cytoplasmic + 9 tRNA(Gln), cytoplasmic + 8 tRNA(Gly), cytoplasmic + 18 tRNA(Lys), cytoplasmic + 10 tRNA(Phe), cytoplasmic + 8 tRNA(Pro), cytoplasmic + 14 tRNA(Ser), cytoplasmic + 16 tRNA(Thr), cytoplasmic + 9 tRNA(Asp), cytoplasmic + KLMA 40459 peptide + 7 s_1583 + 15 s_1591  (cytoplasm)

15281. r_KLMA_40467_peptide_translation
   187 ATP + 374 H2O + 187 GTP + 3 Val-tRNA(Val) + 10 Ile-tRNA(Ile) + 7 Leu-tRNA(Leu) + 3 Trp-tRNA(Trp) + 5 Met-tRNA(Met) + Cys-tRNA(Cys) + 2 His-tRNA(His) + 6 Tyr-tRNA(Tyr) + 10 Ala-tRNA(Ala) + 3 Asn-tRNA(Asn) + 2 Gln-tRNA(Gln) + 8 Gly-tRNA(Gly) + 5 Lys-tRNA(Lys) + 4 Phe-tRNA(Phe) + 2 Pro-tRNA(Pro) + 5 Ser-tRNA(Ser) + 7 Thr-tRNA(Thr) + 2 Asp-tRNA(Asp) + 5 s_0428 + 3 s_0748 -> 374 H+ + 187 ADP + 374 phosphate + 187 GDP + 3 tRNA(Val), cytoplasmic + 10 tRNA(Ile), cytoplasmic + 7 tRNA(Leu), cytoplasmic + 3 tRNA(Trp), cytoplasmic + 5 tRNA(Met), cytoplasmic + tRNA(Cys), cytoplasmic + 2 tRNA(His), cytoplasmic + 6 tRNA(Tyr), cytoplasmic + 10 tRNA(Ala), cytoplasmic + 3 tRNA(Asn), cytoplasmic + 2 tRNA(Gln), cytoplasmic + 8 tRNA(Gly), cytoplasmic + 5 tRNA(Lys), cytoplasmic + 4 tRNA(Phe), cytoplasmic + 2 tRNA(Pro), cytoplasmic + 5 tRNA(Ser), cytoplasmic + 7 tRNA(Thr), cytoplasmic + 2 tRNA(Asp), cytoplasmic + KLMA 40467 peptide + 5 s_1583 + 3 s_1591  (cytoplasm)

15282. r_KLMA_40468_peptide_translation
   147 ATP + 294 H2O + 147 GTP + 7 Val-tRNA(Val) + 4 Ile-tRNA(Ile) + 3 Leu-tRNA(Leu) + 2 Met-tRNA(Met) + Cys-tRNA(Cys) + 3 His-tRNA(His) + 3 Tyr-tRNA(Tyr) + 7 Ala-tRNA(Ala) + 3 Asn-tRNA(Asn) + 4 Gln-tRNA(Gln) + 4 Gly-tRNA(Gly) + 5 Lys-tRNA(Lys) + 11 Phe-tRNA(Phe) + 3 Pro-tRNA(Pro) + 5 Ser-tRNA(Ser) + 3 Thr-tRNA(Thr) + 4 s_0428 + s_0748 -> 294 H+ + 147 ADP + 294 phosphate + 147 GDP + 7 tRNA(Val), cytoplasmic + 4 tRNA(Ile), cytoplasmic + 3 tRNA(Leu), cytoplasmic + 2 tRNA(Met), cytoplasmic + tRNA(Cys), cytoplasmic + 3 tRNA(His), cytoplasmic + 3 tRNA(Tyr), cytoplasmic + 7 tRNA(Ala), cytoplasmic + 3 tRNA(Asn), cytoplasmic + 4 tRNA(Gln), cytoplasmic + 4 tRNA(Gly), cytoplasmic + 5 tRNA(Lys), cytoplasmic + 11 tRNA(Phe), cytoplasmic + 3 tRNA(Pro), cytoplasmic + 5 tRNA(Ser), cytoplasmic + 3 tRNA(Thr), cytoplasmic + KLMA 40468 peptide + 4 s_1583 + s_1591  (cytoplasm)

15283. r_KLMA_40470_peptide_translation
   861 ATP + 1722 H2O + 861 GTP + 31 Val-tRNA(Val) + 30 Ile-tRNA(Ile) + 35 Leu-tRNA(Leu) + 5 Trp-tRNA(Trp) + 10 Met-tRNA(Met) + 2 Cys-tRNA(Cys) + 7 His-tRNA(His) + 18 Tyr-tRNA(Tyr) + 28 Ala-tRNA(Ala) + 16 Asn-tRNA(Asn) + 14 Gln-tRNA(Gln) + 31 Gly-tRNA(Gly) + 40 Lys-tRNA(Lys) + 16 Phe-tRNA(Phe) + 15 Pro-tRNA(Pro) + 26 Ser-tRNA(Ser) + 31 Thr-tRNA(Thr) + 33 Asp-tRNA(Asp) + 19 s_0428 + 23 s_0748 -> 1722 H+ + 861 ADP + 1722 phosphate + 861 GDP + 31 tRNA(Val), cytoplasmic + 30 tRNA(Ile), cytoplasmic + 35 tRNA(Leu), cytoplasmic + 5 tRNA(Trp), cytoplasmic + 10 tRNA(Met), cytoplasmic + 2 tRNA(Cys), cytoplasmic + 7 tRNA(His), cytoplasmic + 18 tRNA(Tyr), cytoplasmic + 28 tRNA(Ala), cytoplasmic + 16 tRNA(Asn), cytoplasmic + 14 tRNA(Gln), cytoplasmic + 31 tRNA(Gly), cytoplasmic + 40 tRNA(Lys), cytoplasmic + 16 tRNA(Phe), cytoplasmic + 15 tRNA(Pro), cytoplasmic + 26 tRNA(Ser), cytoplasmic + 31 tRNA(Thr), cytoplasmic + 33 tRNA(Asp), cytoplasmic + KLMA 40470 peptide + 19 s_1583 + 23 s_1591  (cytoplasm)

15284. r_KLMA_40471_peptide_translation
   533 ATP + 1066 H2O + 533 GTP + 17 Val-tRNA(Val) + 17 Ile-tRNA(Ile) + 36 Leu-tRNA(Leu) + 2 Trp-tRNA(Trp) + 5 Met-tRNA(Met) + Cys-tRNA(Cys) + 6 His-tRNA(His) + 12 Tyr-tRNA(Tyr) + 15 Ala-tRNA(Ala) + 10 Asn-tRNA(Asn) + 11 Gln-tRNA(Gln) + 19 Gly-tRNA(Gly) + 20 Lys-tRNA(Lys) + 15 Phe-tRNA(Phe) + 15 Pro-tRNA(Pro) + 17 Ser-tRNA(Ser) + 9 Thr-tRNA(Thr) + 14 Asp-tRNA(Asp) + 11 s_0428 + 14 s_0748 -> 1066 H+ + 533 ADP + 1066 phosphate + 533 GDP + 17 tRNA(Val), cytoplasmic + 17 tRNA(Ile), cytoplasmic + 36 tRNA(Leu), cytoplasmic + 2 tRNA(Trp), cytoplasmic + 5 tRNA(Met), cytoplasmic + tRNA(Cys), cytoplasmic + 6 tRNA(His), cytoplasmic + 12 tRNA(Tyr), cytoplasmic + 15 tRNA(Ala), cytoplasmic + 10 tRNA(Asn), cytoplasmic + 11 tRNA(Gln), cytoplasmic + 19 tRNA(Gly), cytoplasmic + 20 tRNA(Lys), cytoplasmic + 15 tRNA(Phe), cytoplasmic + 15 tRNA(Pro), cytoplasmic + 17 tRNA(Ser), cytoplasmic + 9 tRNA(Thr), cytoplasmic + 14 tRNA(Asp), cytoplasmic + KLMA 40471 peptide + 11 s_1583 + 14 s_1591  (cytoplasm)

15285. r_KLMA_40472_peptide_translation
   3047 ATP + 6094 H2O + 3047 GTP + 90 Val-tRNA(Val) + 88 Ile-tRNA(Ile) + 146 Leu-tRNA(Leu) + 27 Trp-tRNA(Trp) + 25 Met-tRNA(Met) + 21 Cys-tRNA(Cys) + 36 His-tRNA(His) + 82 Tyr-tRNA(Tyr) + 90 Ala-tRNA(Ala) + 76 Asn-tRNA(Asn) + 42 Gln-tRNA(Gln) + 92 Gly-tRNA(Gly) + 89 Lys-tRNA(Lys) + 72 Phe-tRNA(Phe) + 77 Pro-tRNA(Pro) + 112 Ser-tRNA(Ser) + 70 Thr-tRNA(Thr) + 114 Asp-tRNA(Asp) + 81 s_0428 + 93 s_0748 -> 6094 H+ + 3047 ADP + 6094 phosphate + 3047 GDP + 90 tRNA(Val), cytoplasmic + 88 tRNA(Ile), cytoplasmic + 146 tRNA(Leu), cytoplasmic + 27 tRNA(Trp), cytoplasmic + 25 tRNA(Met), cytoplasmic + 21 tRNA(Cys), cytoplasmic + 36 tRNA(His), cytoplasmic + 82 tRNA(Tyr), cytoplasmic + 90 tRNA(Ala), cytoplasmic + 76 tRNA(Asn), cytoplasmic + 42 tRNA(Gln), cytoplasmic + 92 tRNA(Gly), cytoplasmic + 89 tRNA(Lys), cytoplasmic + 72 tRNA(Phe), cytoplasmic + 77 tRNA(Pro), cytoplasmic + 112 tRNA(Ser), cytoplasmic + 70 tRNA(Thr), cytoplasmic + 114 tRNA(Asp), cytoplasmic + KLMA 40472 peptide + 81 s_1583 + 93 s_1591  (cytoplasm)

15286. r_KLMA_40486_peptide_translation
   1539 ATP + 3078 H2O + 1539 GTP + 60 Val-tRNA(Val) + 42 Ile-tRNA(Ile) + 74 Leu-tRNA(Leu) + 19 Trp-tRNA(Trp) + 17 Met-tRNA(Met) + 4 Cys-tRNA(Cys) + 21 His-tRNA(His) + 45 Tyr-tRNA(Tyr) + 60 Ala-tRNA(Ala) + 31 Asn-tRNA(Asn) + 24 Gln-tRNA(Gln) + 36 Gly-tRNA(Gly) + 42 Lys-tRNA(Lys) + 53 Phe-tRNA(Phe) + 37 Pro-tRNA(Pro) + 43 Ser-tRNA(Ser) + 46 Thr-tRNA(Thr) + 39 Asp-tRNA(Asp) + 34 s_0428 + 42 s_0748 -> 3078 H+ + 1539 ADP + 3078 phosphate + 1539 GDP + 60 tRNA(Val), cytoplasmic + 42 tRNA(Ile), cytoplasmic + 74 tRNA(Leu), cytoplasmic + 19 tRNA(Trp), cytoplasmic + 17 tRNA(Met), cytoplasmic + 4 tRNA(Cys), cytoplasmic + 21 tRNA(His), cytoplasmic + 45 tRNA(Tyr), cytoplasmic + 60 tRNA(Ala), cytoplasmic + 31 tRNA(Asn), cytoplasmic + 24 tRNA(Gln), cytoplasmic + 36 tRNA(Gly), cytoplasmic + 42 tRNA(Lys), cytoplasmic + 53 tRNA(Phe), cytoplasmic + 37 tRNA(Pro), cytoplasmic + 43 tRNA(Ser), cytoplasmic + 46 tRNA(Thr), cytoplasmic + 39 tRNA(Asp), cytoplasmic + KLMA 40486 peptide + 34 s_1583 + 42 s_1591  (cytoplasm)

15287. r_KLMA_40487_peptide_translation
   687 ATP + 1374 H2O + 687 GTP + 30 Val-tRNA(Val) + 26 Ile-tRNA(Ile) + 28 Leu-tRNA(Leu) + 3 Trp-tRNA(Trp) + 9 Met-tRNA(Met) + 6 Cys-tRNA(Cys) + 10 His-tRNA(His) + 17 Tyr-tRNA(Tyr) + 14 Ala-tRNA(Ala) + 16 Asn-tRNA(Asn) + 6 Gln-tRNA(Gln) + 22 Gly-tRNA(Gly) + 20 Lys-tRNA(Lys) + 16 Phe-tRNA(Phe) + 16 Pro-tRNA(Pro) + 21 Ser-tRNA(Ser) + 16 Thr-tRNA(Thr) + 16 Asp-tRNA(Asp) + 18 s_0428 + 33 s_0748 -> 1374 H+ + 687 ADP + 1374 phosphate + 687 GDP + 30 tRNA(Val), cytoplasmic + 26 tRNA(Ile), cytoplasmic + 28 tRNA(Leu), cytoplasmic + 3 tRNA(Trp), cytoplasmic + 9 tRNA(Met), cytoplasmic + 6 tRNA(Cys), cytoplasmic + 10 tRNA(His), cytoplasmic + 17 tRNA(Tyr), cytoplasmic + 14 tRNA(Ala), cytoplasmic + 16 tRNA(Asn), cytoplasmic + 6 tRNA(Gln), cytoplasmic + 22 tRNA(Gly), cytoplasmic + 20 tRNA(Lys), cytoplasmic + 16 tRNA(Phe), cytoplasmic + 16 tRNA(Pro), cytoplasmic + 21 tRNA(Ser), cytoplasmic + 16 tRNA(Thr), cytoplasmic + 16 tRNA(Asp), cytoplasmic + KLMA 40487 peptide + 18 s_1583 + 33 s_1591  (cytoplasm)

15288. r_KLMA_40488_peptide_translation
   791 ATP + 1582 H2O + 791 GTP + 24 Val-tRNA(Val) + 33 Ile-tRNA(Ile) + 42 Leu-tRNA(Leu) + 3 Trp-tRNA(Trp) + 9 Met-tRNA(Met) + 5 Cys-tRNA(Cys) + 9 His-tRNA(His) + 15 Tyr-tRNA(Tyr) + 17 Ala-tRNA(Ala) + 26 Asn-tRNA(Asn) + 19 Gln-tRNA(Gln) + 15 Gly-tRNA(Gly) + 30 Lys-tRNA(Lys) + 17 Phe-tRNA(Phe) + 11 Pro-tRNA(Pro) + 38 Ser-tRNA(Ser) + 17 Thr-tRNA(Thr) + 27 Asp-tRNA(Asp) + 16 s_0428 + 22 s_0748 -> 1582 H+ + 791 ADP + 1582 phosphate + 791 GDP + 24 tRNA(Val), cytoplasmic + 33 tRNA(Ile), cytoplasmic + 42 tRNA(Leu), cytoplasmic + 3 tRNA(Trp), cytoplasmic + 9 tRNA(Met), cytoplasmic + 5 tRNA(Cys), cytoplasmic + 9 tRNA(His), cytoplasmic + 15 tRNA(Tyr), cytoplasmic + 17 tRNA(Ala), cytoplasmic + 26 tRNA(Asn), cytoplasmic + 19 tRNA(Gln), cytoplasmic + 15 tRNA(Gly), cytoplasmic + 30 tRNA(Lys), cytoplasmic + 17 tRNA(Phe), cytoplasmic + 11 tRNA(Pro), cytoplasmic + 38 tRNA(Ser), cytoplasmic + 17 tRNA(Thr), cytoplasmic + 27 tRNA(Asp), cytoplasmic + KLMA 40488 peptide + 16 s_1583 + 22 s_1591  (cytoplasm)

15289. r_KLMA_40491_peptide_translation
   723 ATP + 1446 H2O + 723 GTP + 33 Val-tRNA(Val) + 26 Ile-tRNA(Ile) + 33 Leu-tRNA(Leu) + 2 Trp-tRNA(Trp) + 4 Met-tRNA(Met) + 3 His-tRNA(His) + 12 Tyr-tRNA(Tyr) + 32 Ala-tRNA(Ala) + 17 Asn-tRNA(Asn) + 11 Gln-tRNA(Gln) + 22 Gly-tRNA(Gly) + 26 Lys-tRNA(Lys) + 16 Phe-tRNA(Phe) + 18 Pro-tRNA(Pro) + 43 Ser-tRNA(Ser) + 18 Thr-tRNA(Thr) + 18 Asp-tRNA(Asp) + 7 s_0428 + 20 s_0748 -> 1446 H+ + 723 ADP + 1446 phosphate + 723 GDP + 33 tRNA(Val), cytoplasmic + 26 tRNA(Ile), cytoplasmic + 33 tRNA(Leu), cytoplasmic + 2 tRNA(Trp), cytoplasmic + 4 tRNA(Met), cytoplasmic + 3 tRNA(His), cytoplasmic + 12 tRNA(Tyr), cytoplasmic + 32 tRNA(Ala), cytoplasmic + 17 tRNA(Asn), cytoplasmic + 11 tRNA(Gln), cytoplasmic + 22 tRNA(Gly), cytoplasmic + 26 tRNA(Lys), cytoplasmic + 16 tRNA(Phe), cytoplasmic + 18 tRNA(Pro), cytoplasmic + 43 tRNA(Ser), cytoplasmic + 18 tRNA(Thr), cytoplasmic + 18 tRNA(Asp), cytoplasmic + KLMA 40491 peptide + 7 s_1583 + 20 s_1591  (cytoplasm)

15290. r_KLMA_40494_peptide_translation
   2859 ATP + 5718 H2O + 2859 GTP + 104 Val-tRNA(Val) + 72 Ile-tRNA(Ile) + 155 Leu-tRNA(Leu) + 16 Trp-tRNA(Trp) + 16 Met-tRNA(Met) + 7 Cys-tRNA(Cys) + 24 His-tRNA(His) + 52 Tyr-tRNA(Tyr) + 106 Ala-tRNA(Ala) + 71 Asn-tRNA(Asn) + 46 Gln-tRNA(Gln) + 89 Gly-tRNA(Gly) + 106 Lys-tRNA(Lys) + 61 Phe-tRNA(Phe) + 63 Pro-tRNA(Pro) + 119 Ser-tRNA(Ser) + 71 Thr-tRNA(Thr) + 95 Asp-tRNA(Asp) + 52 s_0428 + 104 s_0748 -> 5718 H+ + 2859 ADP + 5718 phosphate + 2859 GDP + 104 tRNA(Val), cytoplasmic + 72 tRNA(Ile), cytoplasmic + 155 tRNA(Leu), cytoplasmic + 16 tRNA(Trp), cytoplasmic + 16 tRNA(Met), cytoplasmic + 7 tRNA(Cys), cytoplasmic + 24 tRNA(His), cytoplasmic + 52 tRNA(Tyr), cytoplasmic + 106 tRNA(Ala), cytoplasmic + 71 tRNA(Asn), cytoplasmic + 46 tRNA(Gln), cytoplasmic + 89 tRNA(Gly), cytoplasmic + 106 tRNA(Lys), cytoplasmic + 61 tRNA(Phe), cytoplasmic + 63 tRNA(Pro), cytoplasmic + 119 tRNA(Ser), cytoplasmic + 71 tRNA(Thr), cytoplasmic + 95 tRNA(Asp), cytoplasmic + KLMA 40494 peptide + 52 s_1583 + 104 s_1591  (cytoplasm)

15291. r_KLMA_40502_peptide_translation
   431 ATP + 862 H2O + 431 GTP + 11 Val-tRNA(Val) + 22 Ile-tRNA(Ile) + 21 Leu-tRNA(Leu) + 3 Trp-tRNA(Trp) + 5 Met-tRNA(Met) + 2 Cys-tRNA(Cys) + 6 His-tRNA(His) + 6 Tyr-tRNA(Tyr) + 12 Ala-tRNA(Ala) + 10 Asn-tRNA(Asn) + 13 Gln-tRNA(Gln) + 12 Gly-tRNA(Gly) + 16 Lys-tRNA(Lys) + 6 Phe-tRNA(Phe) + 7 Pro-tRNA(Pro) + 9 Ser-tRNA(Ser) + 12 Thr-tRNA(Thr) + 16 Asp-tRNA(Asp) + 10 s_0428 + 16 s_0748 -> 862 H+ + 431 ADP + 862 phosphate + 431 GDP + 11 tRNA(Val), cytoplasmic + 22 tRNA(Ile), cytoplasmic + 21 tRNA(Leu), cytoplasmic + 3 tRNA(Trp), cytoplasmic + 5 tRNA(Met), cytoplasmic + 2 tRNA(Cys), cytoplasmic + 6 tRNA(His), cytoplasmic + 6 tRNA(Tyr), cytoplasmic + 12 tRNA(Ala), cytoplasmic + 10 tRNA(Asn), cytoplasmic + 13 tRNA(Gln), cytoplasmic + 12 tRNA(Gly), cytoplasmic + 16 tRNA(Lys), cytoplasmic + 6 tRNA(Phe), cytoplasmic + 7 tRNA(Pro), cytoplasmic + 9 tRNA(Ser), cytoplasmic + 12 tRNA(Thr), cytoplasmic + 16 tRNA(Asp), cytoplasmic + KLMA 40502 peptide + 10 s_1583 + 16 s_1591  (cytoplasm)

15292. r_KLMA_40509_peptide_translation
   1099 ATP + 2198 H2O + 1099 GTP + 31 Val-tRNA(Val) + 29 Ile-tRNA(Ile) + 48 Leu-tRNA(Leu) + 13 Trp-tRNA(Trp) + 17 Met-tRNA(Met) + 4 Cys-tRNA(Cys) + 12 His-tRNA(His) + 37 Tyr-tRNA(Tyr) + 24 Ala-tRNA(Ala) + 27 Asn-tRNA(Asn) + 15 Gln-tRNA(Gln) + 37 Gly-tRNA(Gly) + 36 Lys-tRNA(Lys) + 23 Phe-tRNA(Phe) + 20 Pro-tRNA(Pro) + 47 Ser-tRNA(Ser) + 40 Thr-tRNA(Thr) + 35 Asp-tRNA(Asp) + 17 s_0428 + 37 s_0748 -> 2198 H+ + 1099 ADP + 2198 phosphate + 1099 GDP + 31 tRNA(Val), cytoplasmic + 29 tRNA(Ile), cytoplasmic + 48 tRNA(Leu), cytoplasmic + 13 tRNA(Trp), cytoplasmic + 17 tRNA(Met), cytoplasmic + 4 tRNA(Cys), cytoplasmic + 12 tRNA(His), cytoplasmic + 37 tRNA(Tyr), cytoplasmic + 24 tRNA(Ala), cytoplasmic + 27 tRNA(Asn), cytoplasmic + 15 tRNA(Gln), cytoplasmic + 37 tRNA(Gly), cytoplasmic + 36 tRNA(Lys), cytoplasmic + 23 tRNA(Phe), cytoplasmic + 20 tRNA(Pro), cytoplasmic + 47 tRNA(Ser), cytoplasmic + 40 tRNA(Thr), cytoplasmic + 35 tRNA(Asp), cytoplasmic + KLMA 40509 peptide + 17 s_1583 + 37 s_1591  (cytoplasm)

15293. r_KLMA_40510_peptide_translation
   1387 ATP + 2774 H2O + 1387 GTP + 47 Val-tRNA(Val) + 39 Ile-tRNA(Ile) + 65 Leu-tRNA(Leu) + 6 Trp-tRNA(Trp) + 12 Met-tRNA(Met) + 11 Cys-tRNA(Cys) + 17 His-tRNA(His) + 23 Tyr-tRNA(Tyr) + 43 Ala-tRNA(Ala) + 32 Asn-tRNA(Asn) + 28 Gln-tRNA(Gln) + 39 Gly-tRNA(Gly) + 46 Lys-tRNA(Lys) + 34 Phe-tRNA(Phe) + 25 Pro-tRNA(Pro) + 55 Ser-tRNA(Ser) + 37 Thr-tRNA(Thr) + 41 Asp-tRNA(Asp) + 30 s_0428 + 63 s_0748 -> 2774 H+ + 1387 ADP + 2774 phosphate + 1387 GDP + 47 tRNA(Val), cytoplasmic + 39 tRNA(Ile), cytoplasmic + 65 tRNA(Leu), cytoplasmic + 6 tRNA(Trp), cytoplasmic + 12 tRNA(Met), cytoplasmic + 11 tRNA(Cys), cytoplasmic + 17 tRNA(His), cytoplasmic + 23 tRNA(Tyr), cytoplasmic + 43 tRNA(Ala), cytoplasmic + 32 tRNA(Asn), cytoplasmic + 28 tRNA(Gln), cytoplasmic + 39 tRNA(Gly), cytoplasmic + 46 tRNA(Lys), cytoplasmic + 34 tRNA(Phe), cytoplasmic + 25 tRNA(Pro), cytoplasmic + 55 tRNA(Ser), cytoplasmic + 37 tRNA(Thr), cytoplasmic + 41 tRNA(Asp), cytoplasmic + KLMA 40510 peptide + 30 s_1583 + 63 s_1591  (cytoplasm)

15294. r_KLMA_40511_peptide_translation
   119 ATP + 238 H2O + 119 GTP + 3 Val-tRNA(Val) + 3 Ile-tRNA(Ile) + 4 Leu-tRNA(Leu) + Trp-tRNA(Trp) + 3 Met-tRNA(Met) + 2 Tyr-tRNA(Tyr) + 7 Ala-tRNA(Ala) + 3 Asn-tRNA(Asn) + 3 Gly-tRNA(Gly) + 5 Lys-tRNA(Lys) + 5 Phe-tRNA(Phe) + 7 Pro-tRNA(Pro) + 3 Ser-tRNA(Ser) + Thr-tRNA(Thr) + 2 Asp-tRNA(Asp) + 4 s_0428 + 3 s_0748 -> 238 H+ + 119 ADP + 238 phosphate + 119 GDP + 3 tRNA(Val), cytoplasmic + 3 tRNA(Ile), cytoplasmic + 4 tRNA(Leu), cytoplasmic + tRNA(Trp), cytoplasmic + 3 tRNA(Met), cytoplasmic + 2 tRNA(Tyr), cytoplasmic + 7 tRNA(Ala), cytoplasmic + 3 tRNA(Asn), cytoplasmic + 3 tRNA(Gly), cytoplasmic + 5 tRNA(Lys), cytoplasmic + 5 tRNA(Phe), cytoplasmic + 7 tRNA(Pro), cytoplasmic + 3 tRNA(Ser), cytoplasmic + tRNA(Thr), cytoplasmic + 2 tRNA(Asp), cytoplasmic + KLMA 40511 peptide + 4 s_1583 + 3 s_1591  (cytoplasm)

15295. r_KLMA_40512_peptide_translation
   697 ATP + 1394 H2O + 697 GTP + 27 Val-tRNA(Val) + 24 Ile-tRNA(Ile) + 17 Leu-tRNA(Leu) + 8 Trp-tRNA(Trp) + 5 Met-tRNA(Met) + 3 Cys-tRNA(Cys) + 16 His-tRNA(His) + 9 Tyr-tRNA(Tyr) + 36 Ala-tRNA(Ala) + 11 Asn-tRNA(Asn) + 12 Gln-tRNA(Gln) + 23 Gly-tRNA(Gly) + 20 Lys-tRNA(Lys) + 16 Phe-tRNA(Phe) + 15 Pro-tRNA(Pro) + 19 Ser-tRNA(Ser) + 21 Thr-tRNA(Thr) + 28 Asp-tRNA(Asp) + 20 s_0428 + 18 s_0748 -> 1394 H+ + 697 ADP + 1394 phosphate + 697 GDP + 27 tRNA(Val), cytoplasmic + 24 tRNA(Ile), cytoplasmic + 17 tRNA(Leu), cytoplasmic + 8 tRNA(Trp), cytoplasmic + 5 tRNA(Met), cytoplasmic + 3 tRNA(Cys), cytoplasmic + 16 tRNA(His), cytoplasmic + 9 tRNA(Tyr), cytoplasmic + 36 tRNA(Ala), cytoplasmic + 11 tRNA(Asn), cytoplasmic + 12 tRNA(Gln), cytoplasmic + 23 tRNA(Gly), cytoplasmic + 20 tRNA(Lys), cytoplasmic + 16 tRNA(Phe), cytoplasmic + 15 tRNA(Pro), cytoplasmic + 19 tRNA(Ser), cytoplasmic + 21 tRNA(Thr), cytoplasmic + 28 tRNA(Asp), cytoplasmic + KLMA 40512 peptide + 20 s_1583 + 18 s_1591  (cytoplasm)

15296. r_KLMA_40523_peptide_translation
   2283 ATP + 4566 H2O + 2283 GTP + 67 Val-tRNA(Val) + 71 Ile-tRNA(Ile) + 102 Leu-tRNA(Leu) + 10 Trp-tRNA(Trp) + 28 Met-tRNA(Met) + 13 Cys-tRNA(Cys) + 26 His-tRNA(His) + 27 Tyr-tRNA(Tyr) + 59 Ala-tRNA(Ala) + 56 Asn-tRNA(Asn) + 36 Gln-tRNA(Gln) + 56 Gly-tRNA(Gly) + 101 Lys-tRNA(Lys) + 52 Phe-tRNA(Phe) + 63 Pro-tRNA(Pro) + 99 Ser-tRNA(Ser) + 61 Thr-tRNA(Thr) + 80 Asp-tRNA(Asp) + 52 s_0428 + 82 s_0748 -> 4566 H+ + 2283 ADP + 4566 phosphate + 2283 GDP + 67 tRNA(Val), cytoplasmic + 71 tRNA(Ile), cytoplasmic + 102 tRNA(Leu), cytoplasmic + 10 tRNA(Trp), cytoplasmic + 28 tRNA(Met), cytoplasmic + 13 tRNA(Cys), cytoplasmic + 26 tRNA(His), cytoplasmic + 27 tRNA(Tyr), cytoplasmic + 59 tRNA(Ala), cytoplasmic + 56 tRNA(Asn), cytoplasmic + 36 tRNA(Gln), cytoplasmic + 56 tRNA(Gly), cytoplasmic + 101 tRNA(Lys), cytoplasmic + 52 tRNA(Phe), cytoplasmic + 63 tRNA(Pro), cytoplasmic + 99 tRNA(Ser), cytoplasmic + 61 tRNA(Thr), cytoplasmic + 80 tRNA(Asp), cytoplasmic + KLMA 40523 peptide + 52 s_1583 + 82 s_1591  (cytoplasm)

15297. r_KLMA_40524_peptide_translation
   837 ATP + 1674 H2O + 837 GTP + 36 Val-tRNA(Val) + 35 Ile-tRNA(Ile) + 28 Leu-tRNA(Leu) + Trp-tRNA(Trp) + 12 Met-tRNA(Met) + 8 Cys-tRNA(Cys) + 11 His-tRNA(His) + 9 Tyr-tRNA(Tyr) + 29 Ala-tRNA(Ala) + 18 Asn-tRNA(Asn) + 14 Gln-tRNA(Gln) + 29 Gly-tRNA(Gly) + 29 Lys-tRNA(Lys) + 12 Phe-tRNA(Phe) + 16 Pro-tRNA(Pro) + 31 Ser-tRNA(Ser) + 18 Thr-tRNA(Thr) + 30 Asp-tRNA(Asp) + 21 s_0428 + 31 s_0748 -> 1674 H+ + 837 ADP + 1674 phosphate + 837 GDP + 36 tRNA(Val), cytoplasmic + 35 tRNA(Ile), cytoplasmic + 28 tRNA(Leu), cytoplasmic + tRNA(Trp), cytoplasmic + 12 tRNA(Met), cytoplasmic + 8 tRNA(Cys), cytoplasmic + 11 tRNA(His), cytoplasmic + 9 tRNA(Tyr), cytoplasmic + 29 tRNA(Ala), cytoplasmic + 18 tRNA(Asn), cytoplasmic + 14 tRNA(Gln), cytoplasmic + 29 tRNA(Gly), cytoplasmic + 29 tRNA(Lys), cytoplasmic + 12 tRNA(Phe), cytoplasmic + 16 tRNA(Pro), cytoplasmic + 31 tRNA(Ser), cytoplasmic + 18 tRNA(Thr), cytoplasmic + 30 tRNA(Asp), cytoplasmic + KLMA 40524 peptide + 21 s_1583 + 31 s_1591  (cytoplasm)

15298. r_KLMA_40526_peptide_translation
   4099 ATP + 8198 H2O + 4099 GTP + 158 Val-tRNA(Val) + 124 Ile-tRNA(Ile) + 182 Leu-tRNA(Leu) + 22 Trp-tRNA(Trp) + 41 Met-tRNA(Met) + 11 Cys-tRNA(Cys) + 38 His-tRNA(His) + 69 Tyr-tRNA(Tyr) + 153 Ala-tRNA(Ala) + 90 Asn-tRNA(Asn) + 75 Gln-tRNA(Gln) + 131 Gly-tRNA(Gly) + 135 Lys-tRNA(Lys) + 103 Phe-tRNA(Phe) + 100 Pro-tRNA(Pro) + 138 Ser-tRNA(Ser) + 144 Thr-tRNA(Thr) + 109 Asp-tRNA(Asp) + 77 s_0428 + 149 s_0748 -> 8198 H+ + 4099 ADP + 8198 phosphate + 4099 GDP + 158 tRNA(Val), cytoplasmic + 124 tRNA(Ile), cytoplasmic + 182 tRNA(Leu), cytoplasmic + 22 tRNA(Trp), cytoplasmic + 41 tRNA(Met), cytoplasmic + 11 tRNA(Cys), cytoplasmic + 38 tRNA(His), cytoplasmic + 69 tRNA(Tyr), cytoplasmic + 153 tRNA(Ala), cytoplasmic + 90 tRNA(Asn), cytoplasmic + 75 tRNA(Gln), cytoplasmic + 131 tRNA(Gly), cytoplasmic + 135 tRNA(Lys), cytoplasmic + 103 tRNA(Phe), cytoplasmic + 100 tRNA(Pro), cytoplasmic + 138 tRNA(Ser), cytoplasmic + 144 tRNA(Thr), cytoplasmic + 109 tRNA(Asp), cytoplasmic + KLMA 40526 peptide + 77 s_1583 + 149 s_1591  (cytoplasm)

15299. r_KLMA_40528_peptide_translation
   1023 ATP + 2046 H2O + 1023 GTP + 38 Val-tRNA(Val) + 30 Ile-tRNA(Ile) + 44 Leu-tRNA(Leu) + 3 Trp-tRNA(Trp) + 17 Met-tRNA(Met) + 16 Cys-tRNA(Cys) + 18 His-tRNA(His) + 21 Tyr-tRNA(Tyr) + 30 Ala-tRNA(Ala) + 23 Asn-tRNA(Asn) + 12 Gln-tRNA(Gln) + 27 Gly-tRNA(Gly) + 30 Lys-tRNA(Lys) + 36 Phe-tRNA(Phe) + 22 Pro-tRNA(Pro) + 38 Ser-tRNA(Ser) + 27 Thr-tRNA(Thr) + 30 Asp-tRNA(Asp) + 18 s_0428 + 31 s_0748 -> 2046 H+ + 1023 ADP + 2046 phosphate + 1023 GDP + 38 tRNA(Val), cytoplasmic + 30 tRNA(Ile), cytoplasmic + 44 tRNA(Leu), cytoplasmic + 3 tRNA(Trp), cytoplasmic + 17 tRNA(Met), cytoplasmic + 16 tRNA(Cys), cytoplasmic + 18 tRNA(His), cytoplasmic + 21 tRNA(Tyr), cytoplasmic + 30 tRNA(Ala), cytoplasmic + 23 tRNA(Asn), cytoplasmic + 12 tRNA(Gln), cytoplasmic + 27 tRNA(Gly), cytoplasmic + 30 tRNA(Lys), cytoplasmic + 36 tRNA(Phe), cytoplasmic + 22 tRNA(Pro), cytoplasmic + 38 tRNA(Ser), cytoplasmic + 27 tRNA(Thr), cytoplasmic + 30 tRNA(Asp), cytoplasmic + KLMA 40528 peptide + 18 s_1583 + 31 s_1591  (cytoplasm)

15300. r_KLMA_40537_peptide_translation
   647 ATP + 1294 H2O + 647 GTP + 26 Val-tRNA(Val) + 27 Ile-tRNA(Ile) + 40 Leu-tRNA(Leu) + 7 Trp-tRNA(Trp) + 10 Met-tRNA(Met) + 3 Cys-tRNA(Cys) + 6 His-tRNA(His) + 16 Tyr-tRNA(Tyr) + 12 Ala-tRNA(Ala) + 16 Asn-tRNA(Asn) + 8 Gln-tRNA(Gln) + 14 Gly-tRNA(Gly) + 26 Lys-tRNA(Lys) + 13 Phe-tRNA(Phe) + 13 Pro-tRNA(Pro) + 21 Ser-tRNA(Ser) + 14 Thr-tRNA(Thr) + 21 Asp-tRNA(Asp) + 13 s_0428 + 17 s_0748 -> 1294 H+ + 647 ADP + 1294 phosphate + 647 GDP + 26 tRNA(Val), cytoplasmic + 27 tRNA(Ile), cytoplasmic + 40 tRNA(Leu), cytoplasmic + 7 tRNA(Trp), cytoplasmic + 10 tRNA(Met), cytoplasmic + 3 tRNA(Cys), cytoplasmic + 6 tRNA(His), cytoplasmic + 16 tRNA(Tyr), cytoplasmic + 12 tRNA(Ala), cytoplasmic + 16 tRNA(Asn), cytoplasmic + 8 tRNA(Gln), cytoplasmic + 14 tRNA(Gly), cytoplasmic + 26 tRNA(Lys), cytoplasmic + 13 tRNA(Phe), cytoplasmic + 13 tRNA(Pro), cytoplasmic + 21 tRNA(Ser), cytoplasmic + 14 tRNA(Thr), cytoplasmic + 21 tRNA(Asp), cytoplasmic + KLMA 40537 peptide + 13 s_1583 + 17 s_1591  (cytoplasm)

15301. r_KLMA_40539_peptide_translation
   1021 ATP + 2042 H2O + 1021 GTP + 33 Val-tRNA(Val) + 36 Ile-tRNA(Ile) + 53 Leu-tRNA(Leu) + 5 Trp-tRNA(Trp) + 11 Met-tRNA(Met) + 10 Cys-tRNA(Cys) + 10 His-tRNA(His) + 27 Tyr-tRNA(Tyr) + 28 Ala-tRNA(Ala) + 22 Asn-tRNA(Asn) + 13 Gln-tRNA(Gln) + 24 Gly-tRNA(Gly) + 37 Lys-tRNA(Lys) + 34 Phe-tRNA(Phe) + 23 Pro-tRNA(Pro) + 37 Ser-tRNA(Ser) + 33 Thr-tRNA(Thr) + 28 Asp-tRNA(Asp) + 18 s_0428 + 28 s_0748 -> 2042 H+ + 1021 ADP + 2042 phosphate + 1021 GDP + 33 tRNA(Val), cytoplasmic + 36 tRNA(Ile), cytoplasmic + 53 tRNA(Leu), cytoplasmic + 5 tRNA(Trp), cytoplasmic + 11 tRNA(Met), cytoplasmic + 10 tRNA(Cys), cytoplasmic + 10 tRNA(His), cytoplasmic + 27 tRNA(Tyr), cytoplasmic + 28 tRNA(Ala), cytoplasmic + 22 tRNA(Asn), cytoplasmic + 13 tRNA(Gln), cytoplasmic + 24 tRNA(Gly), cytoplasmic + 37 tRNA(Lys), cytoplasmic + 34 tRNA(Phe), cytoplasmic + 23 tRNA(Pro), cytoplasmic + 37 tRNA(Ser), cytoplasmic + 33 tRNA(Thr), cytoplasmic + 28 tRNA(Asp), cytoplasmic + KLMA 40539 peptide + 18 s_1583 + 28 s_1591  (cytoplasm)

15302. r_KLMA_40552_peptide_translation
   1039 ATP + 2078 H2O + 1039 GTP + 47 Val-tRNA(Val) + 42 Ile-tRNA(Ile) + 43 Leu-tRNA(Leu) + 4 Trp-tRNA(Trp) + 12 Met-tRNA(Met) + 8 Cys-tRNA(Cys) + 10 His-tRNA(His) + 14 Tyr-tRNA(Tyr) + 44 Ala-tRNA(Ala) + 22 Asn-tRNA(Asn) + 16 Gln-tRNA(Gln) + 38 Gly-tRNA(Gly) + 39 Lys-tRNA(Lys) + 12 Phe-tRNA(Phe) + 19 Pro-tRNA(Pro) + 36 Ser-tRNA(Ser) + 41 Thr-tRNA(Thr) + 29 Asp-tRNA(Asp) + 15 s_0428 + 28 s_0748 -> 2078 H+ + 1039 ADP + 2078 phosphate + 1039 GDP + 47 tRNA(Val), cytoplasmic + 42 tRNA(Ile), cytoplasmic + 43 tRNA(Leu), cytoplasmic + 4 tRNA(Trp), cytoplasmic + 12 tRNA(Met), cytoplasmic + 8 tRNA(Cys), cytoplasmic + 10 tRNA(His), cytoplasmic + 14 tRNA(Tyr), cytoplasmic + 44 tRNA(Ala), cytoplasmic + 22 tRNA(Asn), cytoplasmic + 16 tRNA(Gln), cytoplasmic + 38 tRNA(Gly), cytoplasmic + 39 tRNA(Lys), cytoplasmic + 12 tRNA(Phe), cytoplasmic + 19 tRNA(Pro), cytoplasmic + 36 tRNA(Ser), cytoplasmic + 41 tRNA(Thr), cytoplasmic + 29 tRNA(Asp), cytoplasmic + KLMA 40552 peptide + 15 s_1583 + 28 s_1591  (cytoplasm)

15303. r_KLMA_40556_peptide_translation
   383 ATP + 766 H2O + 383 GTP + 9 Val-tRNA(Val) + 9 Ile-tRNA(Ile) + 27 Leu-tRNA(Leu) + 6 Trp-tRNA(Trp) + 6 Met-tRNA(Met) + Cys-tRNA(Cys) + 5 His-tRNA(His) + 3 Tyr-tRNA(Tyr) + 14 Ala-tRNA(Ala) + 8 Asn-tRNA(Asn) + 4 Gln-tRNA(Gln) + 15 Gly-tRNA(Gly) + 10 Lys-tRNA(Lys) + 12 Phe-tRNA(Phe) + 7 Pro-tRNA(Pro) + 10 Ser-tRNA(Ser) + 11 Thr-tRNA(Thr) + 12 Asp-tRNA(Asp) + 9 s_0428 + 13 s_0748 -> 766 H+ + 383 ADP + 766 phosphate + 383 GDP + 9 tRNA(Val), cytoplasmic + 9 tRNA(Ile), cytoplasmic + 27 tRNA(Leu), cytoplasmic + 6 tRNA(Trp), cytoplasmic + 6 tRNA(Met), cytoplasmic + tRNA(Cys), cytoplasmic + 5 tRNA(His), cytoplasmic + 3 tRNA(Tyr), cytoplasmic + 14 tRNA(Ala), cytoplasmic + 8 tRNA(Asn), cytoplasmic + 4 tRNA(Gln), cytoplasmic + 15 tRNA(Gly), cytoplasmic + 10 tRNA(Lys), cytoplasmic + 12 tRNA(Phe), cytoplasmic + 7 tRNA(Pro), cytoplasmic + 10 tRNA(Ser), cytoplasmic + 11 tRNA(Thr), cytoplasmic + 12 tRNA(Asp), cytoplasmic + KLMA 40556 peptide + 9 s_1583 + 13 s_1591  (cytoplasm)

15304. r_KLMA_40569_peptide_translation
   1221 ATP + 2442 H2O + 1221 GTP + 34 Val-tRNA(Val) + 44 Ile-tRNA(Ile) + 75 Leu-tRNA(Leu) + 6 Trp-tRNA(Trp) + 9 Met-tRNA(Met) + 10 Cys-tRNA(Cys) + 14 His-tRNA(His) + 34 Tyr-tRNA(Tyr) + 28 Ala-tRNA(Ala) + 28 Asn-tRNA(Asn) + 21 Gln-tRNA(Gln) + 24 Gly-tRNA(Gly) + 42 Lys-tRNA(Lys) + 38 Phe-tRNA(Phe) + 28 Pro-tRNA(Pro) + 59 Ser-tRNA(Ser) + 39 Thr-tRNA(Thr) + 32 Asp-tRNA(Asp) + 21 s_0428 + 24 s_0748 -> 2442 H+ + 1221 ADP + 2442 phosphate + 1221 GDP + 34 tRNA(Val), cytoplasmic + 44 tRNA(Ile), cytoplasmic + 75 tRNA(Leu), cytoplasmic + 6 tRNA(Trp), cytoplasmic + 9 tRNA(Met), cytoplasmic + 10 tRNA(Cys), cytoplasmic + 14 tRNA(His), cytoplasmic + 34 tRNA(Tyr), cytoplasmic + 28 tRNA(Ala), cytoplasmic + 28 tRNA(Asn), cytoplasmic + 21 tRNA(Gln), cytoplasmic + 24 tRNA(Gly), cytoplasmic + 42 tRNA(Lys), cytoplasmic + 38 tRNA(Phe), cytoplasmic + 28 tRNA(Pro), cytoplasmic + 59 tRNA(Ser), cytoplasmic + 39 tRNA(Thr), cytoplasmic + 32 tRNA(Asp), cytoplasmic + KLMA 40569 peptide + 21 s_1583 + 24 s_1591  (cytoplasm)

15305. r_KLMA_40571_peptide_translation
   377 ATP + 754 H2O + 377 GTP + 13 Val-tRNA(Val) + 8 Ile-tRNA(Ile) + 13 Leu-tRNA(Leu) + Trp-tRNA(Trp) + 5 Met-tRNA(Met) + Cys-tRNA(Cys) + His-tRNA(His) + 5 Tyr-tRNA(Tyr) + 12 Ala-tRNA(Ala) + 7 Asn-tRNA(Asn) + 2 Gln-tRNA(Gln) + 14 Gly-tRNA(Gly) + 19 Lys-tRNA(Lys) + 12 Phe-tRNA(Phe) + 7 Pro-tRNA(Pro) + 17 Ser-tRNA(Ser) + 15 Thr-tRNA(Thr) + 11 Asp-tRNA(Asp) + 8 s_0428 + 17 s_0748 -> 754 H+ + 377 ADP + 754 phosphate + 377 GDP + 13 tRNA(Val), cytoplasmic + 8 tRNA(Ile), cytoplasmic + 13 tRNA(Leu), cytoplasmic + tRNA(Trp), cytoplasmic + 5 tRNA(Met), cytoplasmic + tRNA(Cys), cytoplasmic + tRNA(His), cytoplasmic + 5 tRNA(Tyr), cytoplasmic + 12 tRNA(Ala), cytoplasmic + 7 tRNA(Asn), cytoplasmic + 2 tRNA(Gln), cytoplasmic + 14 tRNA(Gly), cytoplasmic + 19 tRNA(Lys), cytoplasmic + 12 tRNA(Phe), cytoplasmic + 7 tRNA(Pro), cytoplasmic + 17 tRNA(Ser), cytoplasmic + 15 tRNA(Thr), cytoplasmic + 11 tRNA(Asp), cytoplasmic + KLMA 40571 peptide + 8 s_1583 + 17 s_1591  (cytoplasm)

15306. r_KLMA_40573_peptide_translation
   1699 ATP + 3398 H2O + 1699 GTP + 50 Val-tRNA(Val) + 51 Ile-tRNA(Ile) + 96 Leu-tRNA(Leu) + 8 Trp-tRNA(Trp) + 21 Met-tRNA(Met) + 13 Cys-tRNA(Cys) + 22 His-tRNA(His) + 27 Tyr-tRNA(Tyr) + 44 Ala-tRNA(Ala) + 45 Asn-tRNA(Asn) + 47 Gln-tRNA(Gln) + 40 Gly-tRNA(Gly) + 37 Lys-tRNA(Lys) + 35 Phe-tRNA(Phe) + 39 Pro-tRNA(Pro) + 71 Ser-tRNA(Ser) + 55 Thr-tRNA(Thr) + 39 Asp-tRNA(Asp) + 50 s_0428 + 59 s_0748 -> 3398 H+ + 1699 ADP + 3398 phosphate + 1699 GDP + 50 tRNA(Val), cytoplasmic + 51 tRNA(Ile), cytoplasmic + 96 tRNA(Leu), cytoplasmic + 8 tRNA(Trp), cytoplasmic + 21 tRNA(Met), cytoplasmic + 13 tRNA(Cys), cytoplasmic + 22 tRNA(His), cytoplasmic + 27 tRNA(Tyr), cytoplasmic + 44 tRNA(Ala), cytoplasmic + 45 tRNA(Asn), cytoplasmic + 47 tRNA(Gln), cytoplasmic + 40 tRNA(Gly), cytoplasmic + 37 tRNA(Lys), cytoplasmic + 35 tRNA(Phe), cytoplasmic + 39 tRNA(Pro), cytoplasmic + 71 tRNA(Ser), cytoplasmic + 55 tRNA(Thr), cytoplasmic + 39 tRNA(Asp), cytoplasmic + KLMA 40573 peptide + 50 s_1583 + 59 s_1591  (cytoplasm)

15307. r_KLMA_40583_peptide_translation
   1135 ATP + 2270 H2O + 1135 GTP + 48 Val-tRNA(Val) + 31 Ile-tRNA(Ile) + 56 Leu-tRNA(Leu) + 3 Trp-tRNA(Trp) + 14 Met-tRNA(Met) + 9 Cys-tRNA(Cys) + 13 His-tRNA(His) + 24 Tyr-tRNA(Tyr) + 29 Ala-tRNA(Ala) + 30 Asn-tRNA(Asn) + 16 Gln-tRNA(Gln) + 41 Gly-tRNA(Gly) + 50 Lys-tRNA(Lys) + 17 Phe-tRNA(Phe) + 26 Pro-tRNA(Pro) + 46 Ser-tRNA(Ser) + 36 Thr-tRNA(Thr) + 31 Asp-tRNA(Asp) + 17 s_0428 + 30 s_0748 -> 2270 H+ + 1135 ADP + 2270 phosphate + 1135 GDP + 48 tRNA(Val), cytoplasmic + 31 tRNA(Ile), cytoplasmic + 56 tRNA(Leu), cytoplasmic + 3 tRNA(Trp), cytoplasmic + 14 tRNA(Met), cytoplasmic + 9 tRNA(Cys), cytoplasmic + 13 tRNA(His), cytoplasmic + 24 tRNA(Tyr), cytoplasmic + 29 tRNA(Ala), cytoplasmic + 30 tRNA(Asn), cytoplasmic + 16 tRNA(Gln), cytoplasmic + 41 tRNA(Gly), cytoplasmic + 50 tRNA(Lys), cytoplasmic + 17 tRNA(Phe), cytoplasmic + 26 tRNA(Pro), cytoplasmic + 46 tRNA(Ser), cytoplasmic + 36 tRNA(Thr), cytoplasmic + 31 tRNA(Asp), cytoplasmic + KLMA 40583 peptide + 17 s_1583 + 30 s_1591  (cytoplasm)

15308. r_KLMA_40587_peptide_translation
   363 ATP + 726 H2O + 363 GTP + 9 Val-tRNA(Val) + 12 Ile-tRNA(Ile) + 24 Leu-tRNA(Leu) + 4 Met-tRNA(Met) + 2 His-tRNA(His) + 4 Tyr-tRNA(Tyr) + 15 Ala-tRNA(Ala) + 4 Asn-tRNA(Asn) + 8 Gln-tRNA(Gln) + 15 Gly-tRNA(Gly) + 15 Lys-tRNA(Lys) + 15 Phe-tRNA(Phe) + 10 Pro-tRNA(Pro) + 9 Ser-tRNA(Ser) + 4 Thr-tRNA(Thr) + 7 Asp-tRNA(Asp) + 6 s_0428 + 18 s_0748 -> 726 H+ + 363 ADP + 726 phosphate + 363 GDP + 9 tRNA(Val), cytoplasmic + 12 tRNA(Ile), cytoplasmic + 24 tRNA(Leu), cytoplasmic + 4 tRNA(Met), cytoplasmic + 2 tRNA(His), cytoplasmic + 4 tRNA(Tyr), cytoplasmic + 15 tRNA(Ala), cytoplasmic + 4 tRNA(Asn), cytoplasmic + 8 tRNA(Gln), cytoplasmic + 15 tRNA(Gly), cytoplasmic + 15 tRNA(Lys), cytoplasmic + 15 tRNA(Phe), cytoplasmic + 10 tRNA(Pro), cytoplasmic + 9 tRNA(Ser), cytoplasmic + 4 tRNA(Thr), cytoplasmic + 7 tRNA(Asp), cytoplasmic + KLMA 40587 peptide + 6 s_1583 + 18 s_1591  (cytoplasm)

15309. r_KLMA_40588_peptide_translation
   1157 ATP + 2314 H2O + 1157 GTP + 35 Val-tRNA(Val) + 41 Ile-tRNA(Ile) + 39 Leu-tRNA(Leu) + 2 Trp-tRNA(Trp) + 14 Met-tRNA(Met) + 13 Cys-tRNA(Cys) + 8 His-tRNA(His) + 20 Tyr-tRNA(Tyr) + 17 Ala-tRNA(Ala) + 40 Asn-tRNA(Asn) + 13 Gln-tRNA(Gln) + 18 Gly-tRNA(Gly) + 55 Lys-tRNA(Lys) + 29 Phe-tRNA(Phe) + 35 Pro-tRNA(Pro) + 58 Ser-tRNA(Ser) + 36 Thr-tRNA(Thr) + 30 Asp-tRNA(Asp) + 31 s_0428 + 44 s_0748 -> 2314 H+ + 1157 ADP + 2314 phosphate + 1157 GDP + 35 tRNA(Val), cytoplasmic + 41 tRNA(Ile), cytoplasmic + 39 tRNA(Leu), cytoplasmic + 2 tRNA(Trp), cytoplasmic + 14 tRNA(Met), cytoplasmic + 13 tRNA(Cys), cytoplasmic + 8 tRNA(His), cytoplasmic + 20 tRNA(Tyr), cytoplasmic + 17 tRNA(Ala), cytoplasmic + 40 tRNA(Asn), cytoplasmic + 13 tRNA(Gln), cytoplasmic + 18 tRNA(Gly), cytoplasmic + 55 tRNA(Lys), cytoplasmic + 29 tRNA(Phe), cytoplasmic + 35 tRNA(Pro), cytoplasmic + 58 tRNA(Ser), cytoplasmic + 36 tRNA(Thr), cytoplasmic + 30 tRNA(Asp), cytoplasmic + KLMA 40588 peptide + 31 s_1583 + 44 s_1591  (cytoplasm)

15310. r_KLMA_40592_peptide_translation
   665 ATP + 1330 H2O + 665 GTP + 31 Val-tRNA(Val) + 27 Ile-tRNA(Ile) + 30 Leu-tRNA(Leu) + 3 Trp-tRNA(Trp) + 10 Met-tRNA(Met) + 5 Cys-tRNA(Cys) + 7 His-tRNA(His) + 16 Tyr-tRNA(Tyr) + 14 Ala-tRNA(Ala) + 11 Asn-tRNA(Asn) + 13 Gln-tRNA(Gln) + 19 Gly-tRNA(Gly) + 23 Lys-tRNA(Lys) + 35 Phe-tRNA(Phe) + 14 Pro-tRNA(Pro) + 25 Ser-tRNA(Ser) + 11 Thr-tRNA(Thr) + 14 Asp-tRNA(Asp) + 7 s_0428 + 17 s_0748 -> 1330 H+ + 665 ADP + 1330 phosphate + 665 GDP + 31 tRNA(Val), cytoplasmic + 27 tRNA(Ile), cytoplasmic + 30 tRNA(Leu), cytoplasmic + 3 tRNA(Trp), cytoplasmic + 10 tRNA(Met), cytoplasmic + 5 tRNA(Cys), cytoplasmic + 7 tRNA(His), cytoplasmic + 16 tRNA(Tyr), cytoplasmic + 14 tRNA(Ala), cytoplasmic + 11 tRNA(Asn), cytoplasmic + 13 tRNA(Gln), cytoplasmic + 19 tRNA(Gly), cytoplasmic + 23 tRNA(Lys), cytoplasmic + 35 tRNA(Phe), cytoplasmic + 14 tRNA(Pro), cytoplasmic + 25 tRNA(Ser), cytoplasmic + 11 tRNA(Thr), cytoplasmic + 14 tRNA(Asp), cytoplasmic + KLMA 40592 peptide + 7 s_1583 + 17 s_1591  (cytoplasm)

15311. r_KLMA_40624_peptide_translation
   775 ATP + 1550 H2O + 775 GTP + 29 Val-tRNA(Val) + 28 Ile-tRNA(Ile) + 27 Leu-tRNA(Leu) + 4 Trp-tRNA(Trp) + 17 Met-tRNA(Met) + 12 Cys-tRNA(Cys) + 9 His-tRNA(His) + 9 Tyr-tRNA(Tyr) + 34 Ala-tRNA(Ala) + 23 Asn-tRNA(Asn) + 8 Gln-tRNA(Gln) + 36 Gly-tRNA(Gly) + 29 Lys-tRNA(Lys) + 8 Phe-tRNA(Phe) + 11 Pro-tRNA(Pro) + 24 Ser-tRNA(Ser) + 24 Thr-tRNA(Thr) + 17 Asp-tRNA(Asp) + 12 s_0428 + 26 s_0748 -> 1550 H+ + 775 ADP + 1550 phosphate + 775 GDP + 29 tRNA(Val), cytoplasmic + 28 tRNA(Ile), cytoplasmic + 27 tRNA(Leu), cytoplasmic + 4 tRNA(Trp), cytoplasmic + 17 tRNA(Met), cytoplasmic + 12 tRNA(Cys), cytoplasmic + 9 tRNA(His), cytoplasmic + 9 tRNA(Tyr), cytoplasmic + 34 tRNA(Ala), cytoplasmic + 23 tRNA(Asn), cytoplasmic + 8 tRNA(Gln), cytoplasmic + 36 tRNA(Gly), cytoplasmic + 29 tRNA(Lys), cytoplasmic + 8 tRNA(Phe), cytoplasmic + 11 tRNA(Pro), cytoplasmic + 24 tRNA(Ser), cytoplasmic + 24 tRNA(Thr), cytoplasmic + 17 tRNA(Asp), cytoplasmic + KLMA 40624 peptide + 12 s_1583 + 26 s_1591  (cytoplasm)

15312. r_KLMA_40627_peptide_translation
   1247 ATP + 2494 H2O + 1247 GTP + 51 Val-tRNA(Val) + 44 Ile-tRNA(Ile) + 67 Leu-tRNA(Leu) + 14 Trp-tRNA(Trp) + 17 Met-tRNA(Met) + 11 Cys-tRNA(Cys) + 8 His-tRNA(His) + 31 Tyr-tRNA(Tyr) + 52 Ala-tRNA(Ala) + 20 Asn-tRNA(Asn) + 15 Gln-tRNA(Gln) + 34 Gly-tRNA(Gly) + 26 Lys-tRNA(Lys) + 44 Phe-tRNA(Phe) + 23 Pro-tRNA(Pro) + 62 Ser-tRNA(Ser) + 36 Thr-tRNA(Thr) + 22 Asp-tRNA(Asp) + 25 s_0428 + 21 s_0748 -> 2494 H+ + 1247 ADP + 2494 phosphate + 1247 GDP + 51 tRNA(Val), cytoplasmic + 44 tRNA(Ile), cytoplasmic + 67 tRNA(Leu), cytoplasmic + 14 tRNA(Trp), cytoplasmic + 17 tRNA(Met), cytoplasmic + 11 tRNA(Cys), cytoplasmic + 8 tRNA(His), cytoplasmic + 31 tRNA(Tyr), cytoplasmic + 52 tRNA(Ala), cytoplasmic + 20 tRNA(Asn), cytoplasmic + 15 tRNA(Gln), cytoplasmic + 34 tRNA(Gly), cytoplasmic + 26 tRNA(Lys), cytoplasmic + 44 tRNA(Phe), cytoplasmic + 23 tRNA(Pro), cytoplasmic + 62 tRNA(Ser), cytoplasmic + 36 tRNA(Thr), cytoplasmic + 22 tRNA(Asp), cytoplasmic + KLMA 40627 peptide + 25 s_1583 + 21 s_1591  (cytoplasm)

15313. r_KLMA_50001_peptide_translation
   1137 ATP + 2274 H2O + 1137 GTP + 56 Val-tRNA(Val) + 41 Ile-tRNA(Ile) + 58 Leu-tRNA(Leu) + 4 Trp-tRNA(Trp) + 22 Met-tRNA(Met) + 10 Cys-tRNA(Cys) + 7 His-tRNA(His) + 21 Tyr-tRNA(Tyr) + 56 Ala-tRNA(Ala) + 20 Asn-tRNA(Asn) + 17 Gln-tRNA(Gln) + 49 Gly-tRNA(Gly) + 28 Lys-tRNA(Lys) + 39 Phe-tRNA(Phe) + 15 Pro-tRNA(Pro) + 49 Ser-tRNA(Ser) + 25 Thr-tRNA(Thr) + 13 Asp-tRNA(Asp) + 13 s_0428 + 25 s_0748 -> 2274 H+ + 1137 ADP + 2274 phosphate + 1137 GDP + 56 tRNA(Val), cytoplasmic + 41 tRNA(Ile), cytoplasmic + 58 tRNA(Leu), cytoplasmic + 4 tRNA(Trp), cytoplasmic + 22 tRNA(Met), cytoplasmic + 10 tRNA(Cys), cytoplasmic + 7 tRNA(His), cytoplasmic + 21 tRNA(Tyr), cytoplasmic + 56 tRNA(Ala), cytoplasmic + 20 tRNA(Asn), cytoplasmic + 17 tRNA(Gln), cytoplasmic + 49 tRNA(Gly), cytoplasmic + 28 tRNA(Lys), cytoplasmic + 39 tRNA(Phe), cytoplasmic + 15 tRNA(Pro), cytoplasmic + 49 tRNA(Ser), cytoplasmic + 25 tRNA(Thr), cytoplasmic + 13 tRNA(Asp), cytoplasmic + KLMA 50001 peptide + 13 s_1583 + 25 s_1591  (cytoplasm)